Pathway: Quorum sensing - Salinibacter ruber M8
KEGG pathway srm02024
Organism: Salinibacter ruber M8 (Prokaryotes > Bacteria > Rhodothermota > Salinibacter)
The steps and any description are KEGG's general ones. This genome's genes are matched to them by orthology.
Class: Cellular Processes > Cellular community - prokaryotes

Genes:
  trpE (SRM_01867): Anthranilate synthase component I [K01657; EC 4.1.3.27]
  pabA (SRM_01870): para-aminobenzoate synthase glutamine amidotransferase, component ii [K01658; EC 4.1.3.27]
  aroH (SRM_02705): Phospho-2-dehydro-3-deoxyheptonate aldolase [K01626; EC 2.5.1.54]
  fadD (SRM_01397): Long-chain-fatty-acid--CoA ligase [K01897; EC 6.2.1.3]
  fadD (SRM_02599): Long-chain-fatty-acid--CoA ligase [K01897; EC 6.2.1.3]
  SRM_02387: transcription regulator, Crp family [K10914]
  ribD (SRM_02528): riboflavin biosynthesis protein RibD [K11752; EC 3.5.4.26, 1.1.1.193]
  lacD (SRM_02237): Tagatose 1,6-diphosphate aldolase [K01635; EC 4.1.2.40]
  oxaA (SRM_00053): Inner membrane protein oxaA [K03217]
  secD (SRM_02038): Protein-export membrane protein secD [K12257]
  secY (SRM_01255): Preprotein translocase, SecY subunit [K03076]
  yajC (SRM_00012): Preprotein translocase subunit YajC [K03210]
  secA (SRM_00979): preprotein translocase SecA subunit [K03070; EC 7.4.2.8]
  ftsY (SRM_02393): Signal recognition particle GTPase [K03110]
  ffh (SRM_01830): signal recognition particle protein [K03106; EC 3.6.5.4]
